One subsystem of R. opacus PD630 (LBLQMM/RhodococcusGSM), a genome-scale metabolic model of an organism or community that the file does not name: 9 reactions and 6 genes.
The model file names no subsystems; reactions are grouped by the subsystem or pathway that their identifiers have in BiGG, VMH, KEGG or MetaCyc, so a group may be only a fragment of its pathway.

1. Acetylornithine deacetylase, EC 3.5.1.14, 3.5.1.16
   N2-Acetyl-L-ornithine + H2O → Acetate + L Ornithine  (cytosol)
   Genes: WP_005243094.1

2. Ornithine transaminase, EC 2.6.1.13
   2-Oxoglutarate + L Ornithine → L-Glutamate + L-Glutamate 5-semialdehyde  (cytosol)
   Genes: WP_005239719.1

3. Arginase, EC 3.5.3.1
   L-Arginine + H2O → Urea + L Ornithine  (cytosol)
   Genes: WP_005244250.1

4. Dihydroxy acid dehydratase  2 3 dihydroxy 3 methylpentanoate
   (R)-2,3-Dihydroxy-3-methylpentanoate → H2O + R 2 Oxo 3 methylpentanoate  (cytosol)
   Genes: WP_025433531.1

5. Isoleucine dehydrogenase, EC 1.4.1.20, 1.4.1.9
   H2O + L-Isoleucine + NAD+ ⇌ H+ + NADH + Ammonium + R 2 Oxo 3 methylpentanoate  (cytosol)
   Genes: WP_005252725.1

6. L methionine R oxide reductase  trdrd
   Reduced thioredoxin + L methionine R oxide → H2O + L-Methionine + Oxidized thioredoxin  (cytosol)

7. L methionine S oxide reductase  trdrd, EC 1.8.4.13, 1.8.4.14
   Reduced thioredoxin + L Methionine S oxide → H2O + L-Methionine + Oxidized thioredoxin  (cytosol)

8. Sulfinoalanine decarboxylase, EC 4.1.1.15, 4.1.1.29
   L-Cysteate → CO2 + Taurine  (cytosol)

9. Tryptophanase  L cysteine, EC 4.4.1.1, 4.4.1.28, 4.4.1.8
   L-Cysteine + H2O → H+ + Hydrogen sulfide + Ammonium + Pyruvate  (cytosol)
   Genes: WP_005240414.1

Subsystem: Amino acids and related molecules